S51_minglc_871_04-11-2021 (andreas-wagner-uzh/community-assembly-2022): Purine metabolism
Organism: an organism or community that the file does not name
12 reactions.
The model file names no subsystems; reactions are grouped by the subsystem or pathway that their identifiers have in BiGG, VMH, KEGG or MetaCyc, so a group may be only a fragment of its pathway.

1. 1-(5-Phospho-D-ribosyl)-5-amino-4-imidazolecarboxylate carboxy-lyase
   5aizc ⇌ CO2 + air  (cytosol)

2. Ureidoglycine aminohydrolase
   H2O + Ureidoglycine → NH3 + urdglyc  (cytosol)

3. (S)-Ureidoglycolate:NADP+ oxidoreductase
   NADP + urdglyc → NADPH + H+ + oxur  (cytosol)

4. Xanthosine-5'-phosphate:ammonia ligase (AMP-forming)
   ATP + NH3 + xmp → PPi + AMP + GMP  (cytosol)

5. NADH:guanosine-5'-phosphate oxidoreductase(deaminating)
   NADPH + H+ + GMP → NADP + NH3 + imp  (cytosol)

6. 5'-Inosinate phosphoribohydrolase
   H2O + imp ⇌ ribose-5-phosphate + HYXN  (cytosol)

7. P1,P4-Bis(5'-nucleosyl)-tetraphosphate nucleotidohydrolase
   GTP + GMP → H2O + gp4g  (cytosol)

8. AMP aminohydrolase
   H2O + AMP → NH3 + imp  (cytosol)

9. Urate:oxygen oxidoreductase
   H2O + O2 + urate → H2O2 + 5-Hydroxyisourate  (cytosol)

10. APS:ATP adenylyltransferase
   ATP + APS → Sulfate + AppppA  (cytosol)

11. rxn04456
   5-Hydroxy-2-oxo-4-ureido-2,5-dihydro-1H-imidazole-5-carboxylate → CO2 + (S)-(+)-allantoin  (cytosol)

12. Adenosine aminohydrolase
   H2O + adn ⇌ NH3 + ins  (cytosol)